Monobactam biosynthesis - Hyphomicrobium denitrificans 1NES1
KEGG pathway hdt00261
Organism: Hyphomicrobium denitrificans 1NES1 (Prokaryotes > Bacteria > Alphaproteobacteria > Hyphomicrobium)
The steps and any description are KEGG's general ones. This genome's genes are matched to them by orthology.
Only part of this genome's gene assignments is listed here.
Class: Metabolism > Biosynthesis of other secondary metabolites

Reactions
- L-Aspartate => 4-Phospho-L-aspartate. ATP + L-Aspartate <=> ADP + 4-Phospho-L-aspartate (R00480, EC 2.7.2.4). Catalysed by aspartate kinase: HYPDE_41713.
- Sulfate => Adenylyl sulfate. ATP + Sulfate <=> Diphosphate + Adenylyl sulfate (R00529, EC 2.7.7.4). Catalysed by sulfate adenylyltransferase subunit 1: HYPDE_32503; sulfate adenylyltransferase subunit 2: HYPDE_32498.
- Pyruvate + L-Aspartate 4-semialdehyde => (2S,4S)-4-Hydroxy-2,3,4,5-tetrahydrodipicolinate. L-Aspartate 4-semialdehyde + Pyruvate <=> (2S,4S)-4-Hydroxy-2,3,4,5-tetrahydrodipicolinate + H2O (R10147, EC 4.3.3.7). Catalysed by 4-hydroxy-tetrahydrodipicolinate synthase: HYPDE_34198.
- (2S,4S)-4-Hydroxy-2,3,4,5-tetrahydrodipicolinate => 2,3,4,5-Tetrahydrodipicolinate. 2,3,4,5-Tetrahydrodipicolinate + NAD+ + H2O <=> (2S,4S)-4-Hydroxy-2,3,4,5-tetrahydrodipicolinate + NADH + H+ (R04198, EC 1.17.1.8). Catalysed by 4-hydroxy-tetrahydrodipicolinate reductase: HYPDE_39993.
- (2S,4S)-4-Hydroxy-2,3,4,5-tetrahydrodipicolinate => 2,3,4,5-Tetrahydrodipicolinate. 2,3,4,5-Tetrahydrodipicolinate + NADP+ + H2O <=> (2S,4S)-4-Hydroxy-2,3,4,5-tetrahydrodipicolinate + NADPH + H+ (R04199, EC 1.17.1.8). Catalysed by 4-hydroxy-tetrahydrodipicolinate reductase: HYPDE_39993.

Other genes on the map
- HYPDE_39968: aspartate-semialdehyde dehydrogenase [K00133; EC 1.2.1.11]
